One subsystem of SRR9219860.asm1 (Gibbons-Lab/2021_microbiome_course_data), a genome-scale metabolic model of an organism or community that the file does not name: 7 reactions and 7 genes.
The model file names no subsystems; reactions are grouped by the subsystem or pathway that their identifiers have in BiGG, VMH, KEGG or MetaCyc, so a group may be only a fragment of its pathway.

reaction | equation | compartment | EC | gene rule | PMID
Dihydrodipicolinate reductase (NADH) reversible | 2,3-Dihydrodipicolinate + H+ + NADH => NAD+ + 2,3,4,5-Tetrahydrodipicolinate | cytosol | 1.3.1.26 | k141_1760_2 or k141_1825_209 | -
L-2,3,4,5-tetrahydrodipicolinate N2-acetyltransferase | Acetyl-CoA + H2O + 2,3,4,5-Tetrahydrodipicolinate <=> CoA + N-Acetyl-L-2-amino-6-oxopimelate | cytosol | 2.3.1.-, 2.3.1.89 | k141_2028_11 or k141_260_1 | -
E N-acetyl-L,L-diaminopimelate aminotransferase | L-Glutamate + N-Acetyl-L-2-amino-6-oxopimelate <=> 2-Oxoglutarate + N6-Acetyl-LL-2,6-diaminoheptanedioate | cytosol | 2.6.1.- | k141_1271_174 | -
AACT | Acetyl-CoA + 2-Oxoglutarate + H2O + 2 H+ <=> CoA + 2 Hydroxybutane 1 2 4 tricarboxylate C7H7O7 | cytosol | - | k141_1825_253 | -
HCITI | 2 Hydroxybutane 1 2 4 tricarboxylate C7H7O7 <=> Homoisocitrate C7H7O7 | cytosol | - | - | -
HICITD | Homoisocitrate C7H7O7 + NAD+ <=> 2 Oxoadipate + CO2 + 3 H+ + NADH | cytosol | - | k141_1825_253 | -
N-acetyl-L,L-diaminopimelate deacetylase | H2O + N6-Acetyl-LL-2,6-diaminoheptanedioate <=> LL-2,6-Diaminoheptanedioate + Acetate | cytosol | 3.5.1.47 | k141_360_164 | -

Subsystem: Lysine biosynthesis